Alanine and aspartate metabolism in Lachnobacterium bovis C6A12
Subsystem of AGORA2 Lachnobacterium bovis C6A12, a genome-scale metabolic model of Lachnobacterium bovis C6A12, version 2.01. It holds 7 reactions and 8 genes.
Reactions are grouped by the subsystem they have in other AGORA2 strains.

1. Alanine Racemase (ALAR), EC 5.1.1.1
   L-alanine <=> D-alanine  (cytoplasm)
   Genes: T535_RS0103180
   Rhea 20252; KEGG R00401; MetaNetX MNXR95693

2. D-alanine--D-alanine ligase (EC 6.3.2.4) (ALAALA)
   2 D-alanine + ATP => ADP + D-Alanyl-D-alanine + H+ + phosphate  (cytoplasm)
   MetaNetX MNXR614

3. Argininosuccinate Lyase (ARGSL), EC 4.3.2.1
   N(omega)-(L-Arginino)succinate <=> L-arginine + Fumarate  (cytoplasm)
   Genes: T535_RS0102970
   Rhea 24023; KEGG R01086; MetaNetX MNXR95948

4. Argininosuccinate Synthase (ARGSS), EC 6.3.4.5
   L-aspartate + ATP + L-citrulline => AMP + N(omega)-(L-Arginino)succinate + H+ + Diphosphate  (cytoplasm)
   Genes: T535_RS0106030
   Rhea 10935; KEGG R01954; MetaNetX MNXR95949

5. asparagine synthetase (ASNS2), EC 6.3.1.1
   L-aspartate + ATP + Ammonium => AMP + L-asparagine + H+ + Diphosphate  (cytoplasm)
   Genes: T535_RS0109505
   MetaNetX MNXR81756

6. L-Asparagine Amidohydrolase / Cyanoamino Acid Metabolism / Nitrogen Metabolism Ec:3.5.1.1 Ec:3.5.1.38 (r0127)
   L-asparagine + H2O => L-aspartate + Ammonium  (cytoplasm)
   Genes: T535_RS0105765
   MetaNetX MNXR81754

7. Aspartate Transaminase (ASPTA), EC 2.6.1.1
   2-Oxoglutarate + L-aspartate <=> L-glutamate + Oxaloacetate  (cytoplasm)
   Genes: T535_RS0105420 or T535_RS0110215 or T535_RS0110735
   Rhea 21827; KEGG R00355; MetaNetX MNXR96079

Genes: T535_RS0103180, T535_RS0102970, T535_RS0106030, T535_RS0109505, T535_RS0105420, T535_RS0110215, T535_RS0110735, T535_RS0105765